AGORA2 Staphylococcus aureus B40723: Aminosugar metabolism
Organism: Staphylococcus aureus B40723
13 reactions and 16 genes.

1. N-Acetylneuraminate lyase, EC 4.1.3.3
   N-acetylneuraminate -> N-acetyl-D-mannosamine + Pyruvate  (cytosol)
   Genes: U1G_RS05345

2. N-Acetyl-D-Mannosamine Kinase, EC 2.7.1.60
   N-acetyl-D-mannosamine + ATP -> N-acetyl-D-mannosamine 6-phosphate(2-) + ADP + H+  (cytosol)
   Genes: U1G_RS05350

3. N-acetylmannosamine 6-phosphate epimerase, EC 5.1.3.9
   N-acetyl-D-mannosamine 6-phosphate(2-) <-> N-acetyl-D-glucosamine 6-phosphate(2-)  (cytosol)
   Genes: U1G_RS05360

4. N-Acetylglucosamine-6-Phosphate Deacetylase, EC 3.5.1.25
   N-acetyl-D-glucosamine 6-phosphate(2-) + H2O -> Acetate + D-Glucosamine 6-phosphate  (cytosol)
   Genes: U1G_RS11785

5. Glucosamine-6-Phosphate Deaminase, EC 3.5.99.6
   D-Glucosamine 6-phosphate + H2O -> D-Fructose 6-phosphate + Ammonium  (cytosol)
   Genes: U1G_RS11135

6. Glutamine-Fructose-6-Phosphate Transaminase, EC 2.6.1.16
   D-Fructose 6-phosphate + L-glutamine -> D-Glucosamine 6-phosphate + L-glutamate  (cytosol)
   Genes: 1157037.3.2084.peg

7. UDP-N-acetyl-D-glucosamine 2-epimerase (Hydrolysis), EC 3.2.1.183, 5.1.3.14, 5.1.3.7
   H2O + UDP-N-acetyl-alpha-D-glucosamine(2-) <-> N-acetyl-D-mannosamine + H+ + UDP  (cytosol)
   Genes: U1G_RS04565 or U1G_RS04610 or U1G_RS07240

8. UDP-N-Acetylglucosamine Diphosphorylase, EC 2.7.7.23
   N-Acetyl-D-glucosamine 1-phosphate + H+ + UTP -> Diphosphate + UDP-N-acetyl-alpha-D-glucosamine(2-)  (cytosol)
   Genes: 1157037.3.434_5_4.peg

9. UDP-N-acetylglucosamine 2-epimerase, EC 5.1.3.14
   UDP-N-acetyl-alpha-D-glucosamine(2-) <-> UDP-N-acetyl-D-mannosamine  (cytosol)
   Genes: U1G_RS04565 or U1G_RS07240 or U1G_RS04610

10. beta-1,4-N-acetylmannosaminyltransferase, EC 2.4.1.187
   UDP-N-acetyl-D-mannosamine + Undecaprenyl diphospho N-acetyl-glucosamine <-> N-Acetyl-beta-D-mannosaminyl-1,4-N-acetyl-D- glucosaminyldiphosphoundecaprenol + H+ + UDP  (cytosol)
   Genes: U1G_RS11460

11. UDP-N-acetyl-D-mannosamine oxidoreductase, EC 1.1.1.336
   H2O + 2 NAD+ + UDP-N-acetyl-D-mannosamine -> 3 H+ + 2 NADH + UDP-N-acetyl-D-mannosaminouronate  (cytosol)
   Genes: U1G_RS04605

12. UDP-N-Acetylglucosamine 4-Epimerase, EC 5.1.3.7
   UDP-N-acetyl-alpha-D-glucosamine(2-) <-> UDP-N-acetyl-D-galactosamine(2-)  (cytosol)
   Genes: U1G_RS04600 or U1G_RS04425

13. UDP-N-acetylglucosamine 1-carboxyvinyltransferase (EC 2.5.1.7)
   Phosphoenolpyruvate + UDP-N-acetyl-alpha-D-glucosamine(2-) <-> phosphate + UDP-N-acetyl-3-O-(1-carboxyvinyl)-D-glucosamine  (cytosol)
   Genes: U1G_RS07185 or U1G_RS07305

Genes: U1G_RS05345, U1G_RS11785, U1G_RS05360, U1G_RS05350, U1G_RS11135, 1157037.3.2084.peg, U1G_RS11460, U1G_RS04605, U1G_RS04565, U1G_RS07240, U1G_RS04610, U1G_RS04600, U1G_RS04425, U1G_RS07185, U1G_RS07305, 1157037.3.434_5_4.peg